Reactions with no subsystem in Komagataella phaffii GS115 (part 95 of 128)
Subsystem of pcSecPichia (edkerk/pcSecYeastSpecies), a genome-scale metabolic model of Komagataella phaffii GS115. It holds 18061 reactions and 849 genes.

15581. r_PAS_chr2-1_0753_peptide_translation
   2142 H2O + 1071 ATP + 1071 GTP + 30 L-Tyrosyl-tRNA(Tyr) + 24 L-Alanyl-tRNA(Ala) + 23 L-Arginyl-tRNA(Arg) + 29 L-Asparaginyl-tRNA(Asn) + 3 L-Cysteinyl-tRNA(Cys) + 16 L-Glutaminyl-tRNA(Gln) + 32 Glycyl-tRNA(Gly) + 19 L-Histidyl-tRNA(His) + 26 L-Isoleucyl-tRNA(Ile) + 50 L-Leucyl-tRNA(Leu) + 36 L-Lysine-tRNA (Lys) + 12 L-Methionyl-tRNA (Met) + 30 L-Phenylalanyl-tRNA(Phe) + 20 L-Prolyl-tRNA(Pro) + 34 L-Seryl-tRNA(Ser) + 35 L-Threonyl-tRNA(Thr) + 13 L-Tryptophanyl-tRNA(Trp) + 39 L-Valyl-tRNA(Val) + 33 L-Aspartyl-tRNA(Asp) + 31 L-Glutamyl-tRNA(Glu) → 2142 H+ + 2142 Phosphate + 1071 ADP + 1071 GDP + 30 tRNA(Tyr) + 24 tRNA(Ala) + 23 tRNA(Arg) + 29 tRNA(Asn) + 3 tRNA(Cys) + 16 tRNA(Gln) + 32 tRNA(Gly) + 19 tRNA(His) + 26 tRNA(Ile) + 50 tRNA(Leu) + 36 tRNA(Lys) + 12 tRNA(Met) + 30 tRNA(Phe) + 20 tRNA(Pro) + 34 tRNA(Ser) + 35 tRNA(Thr) + 13 tRNA(Trp) + 39 tRNA(Val) + 33 tRNA(Asp) + 31 tRNA (Glu) + PAS_chr2-1_0753_peptide  (cytoplasm)

15582. r_PAS_chr2-1_0756_peptide_translation
   5778 H2O + 2889 ATP + 2889 GTP + 59 L-Tyrosyl-tRNA(Tyr) + 87 L-Alanyl-tRNA(Ala) + 84 L-Arginyl-tRNA(Arg) + 75 L-Asparaginyl-tRNA(Asn) + 24 L-Cysteinyl-tRNA(Cys) + 44 L-Glutaminyl-tRNA(Gln) + 73 Glycyl-tRNA(Gly) + 21 L-Histidyl-tRNA(His) + 97 L-Isoleucyl-tRNA(Ile) + 137 L-Leucyl-tRNA(Leu) + 87 L-Lysine-tRNA (Lys) + 29 L-Methionyl-tRNA (Met) + 77 L-Phenylalanyl-tRNA(Phe) + 55 L-Prolyl-tRNA(Pro) + 111 L-Seryl-tRNA(Ser) + 92 L-Threonyl-tRNA(Thr) + 16 L-Tryptophanyl-tRNA(Trp) + 107 L-Valyl-tRNA(Val) + 79 L-Aspartyl-tRNA(Asp) + 90 L-Glutamyl-tRNA(Glu) → 5778 H+ + 5778 Phosphate + 2889 ADP + 2889 GDP + 59 tRNA(Tyr) + 87 tRNA(Ala) + 84 tRNA(Arg) + 75 tRNA(Asn) + 24 tRNA(Cys) + 44 tRNA(Gln) + 73 tRNA(Gly) + 21 tRNA(His) + 97 tRNA(Ile) + 137 tRNA(Leu) + 87 tRNA(Lys) + 29 tRNA(Met) + 77 tRNA(Phe) + 55 tRNA(Pro) + 111 tRNA(Ser) + 92 tRNA(Thr) + 16 tRNA(Trp) + 107 tRNA(Val) + 79 tRNA(Asp) + 90 tRNA (Glu) + PAS_chr2-1_0756_peptide  (cytoplasm)

15583. r_PAS_chr2-1_0759_peptide_translation
   1806 H2O + 903 ATP + 903 GTP + 14 L-Tyrosyl-tRNA(Tyr) + 20 L-Alanyl-tRNA(Ala) + 12 L-Arginyl-tRNA(Arg) + 20 L-Asparaginyl-tRNA(Asn) + 11 L-Cysteinyl-tRNA(Cys) + 19 L-Glutaminyl-tRNA(Gln) + 18 Glycyl-tRNA(Gly) + 10 L-Histidyl-tRNA(His) + 32 L-Isoleucyl-tRNA(Ile) + 68 L-Leucyl-tRNA(Leu) + 33 L-Lysine-tRNA (Lys) + 13 L-Methionyl-tRNA (Met) + 30 L-Phenylalanyl-tRNA(Phe) + 20 L-Prolyl-tRNA(Pro) + 35 L-Seryl-tRNA(Ser) + 19 L-Threonyl-tRNA(Thr) + 7 L-Tryptophanyl-tRNA(Trp) + 29 L-Valyl-tRNA(Val) + 23 L-Aspartyl-tRNA(Asp) + 18 L-Glutamyl-tRNA(Glu) → 1806 H+ + 1806 Phosphate + 903 ADP + 903 GDP + 14 tRNA(Tyr) + 20 tRNA(Ala) + 12 tRNA(Arg) + 20 tRNA(Asn) + 11 tRNA(Cys) + 19 tRNA(Gln) + 18 tRNA(Gly) + 10 tRNA(His) + 32 tRNA(Ile) + 68 tRNA(Leu) + 33 tRNA(Lys) + 13 tRNA(Met) + 30 tRNA(Phe) + 20 tRNA(Pro) + 35 tRNA(Ser) + 19 tRNA(Thr) + 7 tRNA(Trp) + 29 tRNA(Val) + 23 tRNA(Asp) + 18 tRNA (Glu) + PAS_chr2-1_0759_peptide  (cytoplasm)

15584. r_PAS_chr2-1_0760_peptide_translation
   946 H2O + 473 ATP + 473 GTP + 7 L-Tyrosyl-tRNA(Tyr) + 15 L-Alanyl-tRNA(Ala) + 16 L-Arginyl-tRNA(Arg) + 9 L-Asparaginyl-tRNA(Asn) + 3 L-Cysteinyl-tRNA(Cys) + 11 L-Glutaminyl-tRNA(Gln) + 11 Glycyl-tRNA(Gly) + L-Histidyl-tRNA(His) + 15 L-Isoleucyl-tRNA(Ile) + 23 L-Leucyl-tRNA(Leu) + 13 L-Lysine-tRNA (Lys) + 8 L-Methionyl-tRNA (Met) + 11 L-Phenylalanyl-tRNA(Phe) + 14 L-Prolyl-tRNA(Pro) + 16 L-Seryl-tRNA(Ser) + 13 L-Threonyl-tRNA(Thr) + 2 L-Tryptophanyl-tRNA(Trp) + 15 L-Valyl-tRNA(Val) + 11 L-Aspartyl-tRNA(Asp) + 22 L-Glutamyl-tRNA(Glu) → 946 H+ + 946 Phosphate + 473 ADP + 473 GDP + 7 tRNA(Tyr) + 15 tRNA(Ala) + 16 tRNA(Arg) + 9 tRNA(Asn) + 3 tRNA(Cys) + 11 tRNA(Gln) + 11 tRNA(Gly) + tRNA(His) + 15 tRNA(Ile) + 23 tRNA(Leu) + 13 tRNA(Lys) + 8 tRNA(Met) + 11 tRNA(Phe) + 14 tRNA(Pro) + 16 tRNA(Ser) + 13 tRNA(Thr) + 2 tRNA(Trp) + 15 tRNA(Val) + 11 tRNA(Asp) + 22 tRNA (Glu) + PAS_chr2-1_0760_peptide  (cytoplasm)

15585. r_PAS_chr2-1_0763_peptide_translation
   1182 H2O + 591 ATP + 591 GTP + 12 L-Tyrosyl-tRNA(Tyr) + 16 L-Alanyl-tRNA(Ala) + 16 L-Arginyl-tRNA(Arg) + 13 L-Asparaginyl-tRNA(Asn) + 2 L-Cysteinyl-tRNA(Cys) + 11 L-Glutaminyl-tRNA(Gln) + 27 Glycyl-tRNA(Gly) + 7 L-Histidyl-tRNA(His) + 15 L-Isoleucyl-tRNA(Ile) + 29 L-Leucyl-tRNA(Leu) + 16 L-Lysine-tRNA (Lys) + 12 L-Methionyl-tRNA (Met) + 16 L-Phenylalanyl-tRNA(Phe) + 8 L-Prolyl-tRNA(Pro) + 19 L-Seryl-tRNA(Ser) + 20 L-Threonyl-tRNA(Thr) + L-Tryptophanyl-tRNA(Trp) + 22 L-Valyl-tRNA(Val) + 20 L-Aspartyl-tRNA(Asp) + 13 L-Glutamyl-tRNA(Glu) → 1182 H+ + 1182 Phosphate + 591 ADP + 591 GDP + 12 tRNA(Tyr) + 16 tRNA(Ala) + 16 tRNA(Arg) + 13 tRNA(Asn) + 2 tRNA(Cys) + 11 tRNA(Gln) + 27 tRNA(Gly) + 7 tRNA(His) + 15 tRNA(Ile) + 29 tRNA(Leu) + 16 tRNA(Lys) + 12 tRNA(Met) + 16 tRNA(Phe) + 8 tRNA(Pro) + 19 tRNA(Ser) + 20 tRNA(Thr) + tRNA(Trp) + 22 tRNA(Val) + 20 tRNA(Asp) + 13 tRNA (Glu) + PAS_chr2-1_0763_peptide  (cytoplasm)

15586. r_PAS_chr2-1_0767_peptide_translation
   2678 H2O + 1339 ATP + 1339 GTP + 27 L-Tyrosyl-tRNA(Tyr) + 48 L-Alanyl-tRNA(Ala) + 33 L-Arginyl-tRNA(Arg) + 25 L-Asparaginyl-tRNA(Asn) + 4 L-Cysteinyl-tRNA(Cys) + 10 L-Glutaminyl-tRNA(Gln) + 57 Glycyl-tRNA(Gly) + 16 L-Histidyl-tRNA(His) + 43 L-Isoleucyl-tRNA(Ile) + 57 L-Leucyl-tRNA(Leu) + 39 L-Lysine-tRNA (Lys) + 5 L-Methionyl-tRNA (Met) + 25 L-Phenylalanyl-tRNA(Phe) + 40 L-Prolyl-tRNA(Pro) + 43 L-Seryl-tRNA(Ser) + 41 L-Threonyl-tRNA(Thr) + 14 L-Tryptophanyl-tRNA(Trp) + 57 L-Valyl-tRNA(Val) + 42 L-Aspartyl-tRNA(Asp) + 43 L-Glutamyl-tRNA(Glu) → 2678 H+ + 2678 Phosphate + 1339 ADP + 1339 GDP + 27 tRNA(Tyr) + 48 tRNA(Ala) + 33 tRNA(Arg) + 25 tRNA(Asn) + 4 tRNA(Cys) + 10 tRNA(Gln) + 57 tRNA(Gly) + 16 tRNA(His) + 43 tRNA(Ile) + 57 tRNA(Leu) + 39 tRNA(Lys) + 5 tRNA(Met) + 25 tRNA(Phe) + 40 tRNA(Pro) + 43 tRNA(Ser) + 41 tRNA(Thr) + 14 tRNA(Trp) + 57 tRNA(Val) + 42 tRNA(Asp) + 43 tRNA (Glu) + PAS_chr2-1_0767_peptide  (cytoplasm)

15587. r_PAS_chr2-1_0769_peptide_translation
   2026 H2O + 1013 ATP + 1013 GTP + 16 L-Tyrosyl-tRNA(Tyr) + 42 L-Alanyl-tRNA(Ala) + 23 L-Arginyl-tRNA(Arg) + 28 L-Asparaginyl-tRNA(Asn) + 5 L-Cysteinyl-tRNA(Cys) + 17 L-Glutaminyl-tRNA(Gln) + 35 Glycyl-tRNA(Gly) + 12 L-Histidyl-tRNA(His) + 43 L-Isoleucyl-tRNA(Ile) + 35 L-Leucyl-tRNA(Leu) + 31 L-Lysine-tRNA (Lys) + 17 L-Methionyl-tRNA (Met) + 13 L-Phenylalanyl-tRNA(Phe) + 20 L-Prolyl-tRNA(Pro) + 33 L-Seryl-tRNA(Ser) + 29 L-Threonyl-tRNA(Thr) + 3 L-Tryptophanyl-tRNA(Trp) + 44 L-Valyl-tRNA(Val) + 28 L-Aspartyl-tRNA(Asp) + 32 L-Glutamyl-tRNA(Glu) → 2026 H+ + 2026 Phosphate + 1013 ADP + 1013 GDP + 16 tRNA(Tyr) + 42 tRNA(Ala) + 23 tRNA(Arg) + 28 tRNA(Asn) + 5 tRNA(Cys) + 17 tRNA(Gln) + 35 tRNA(Gly) + 12 tRNA(His) + 43 tRNA(Ile) + 35 tRNA(Leu) + 31 tRNA(Lys) + 17 tRNA(Met) + 13 tRNA(Phe) + 20 tRNA(Pro) + 33 tRNA(Ser) + 29 tRNA(Thr) + 3 tRNA(Trp) + 44 tRNA(Val) + 28 tRNA(Asp) + 32 tRNA (Glu) + PAS_chr2-1_0769_peptide  (cytoplasm)

15588. r_PAS_chr2-1_0770_peptide_translation
   1942 H2O + 971 ATP + 971 GTP + 12 L-Tyrosyl-tRNA(Tyr) + 23 L-Alanyl-tRNA(Ala) + 28 L-Arginyl-tRNA(Arg) + 18 L-Asparaginyl-tRNA(Asn) + 7 L-Cysteinyl-tRNA(Cys) + 22 L-Glutaminyl-tRNA(Gln) + 25 Glycyl-tRNA(Gly) + 16 L-Histidyl-tRNA(His) + 42 L-Isoleucyl-tRNA(Ile) + 58 L-Leucyl-tRNA(Leu) + 22 L-Lysine-tRNA (Lys) + 13 L-Methionyl-tRNA (Met) + 17 L-Phenylalanyl-tRNA(Phe) + 22 L-Prolyl-tRNA(Pro) + 30 L-Seryl-tRNA(Ser) + 39 L-Threonyl-tRNA(Thr) + 3 L-Tryptophanyl-tRNA(Trp) + 32 L-Valyl-tRNA(Val) + 33 L-Aspartyl-tRNA(Asp) + 23 L-Glutamyl-tRNA(Glu) → 1942 H+ + 1942 Phosphate + 971 ADP + 971 GDP + 12 tRNA(Tyr) + 23 tRNA(Ala) + 28 tRNA(Arg) + 18 tRNA(Asn) + 7 tRNA(Cys) + 22 tRNA(Gln) + 25 tRNA(Gly) + 16 tRNA(His) + 42 tRNA(Ile) + 58 tRNA(Leu) + 22 tRNA(Lys) + 13 tRNA(Met) + 17 tRNA(Phe) + 22 tRNA(Pro) + 30 tRNA(Ser) + 39 tRNA(Thr) + 3 tRNA(Trp) + 32 tRNA(Val) + 33 tRNA(Asp) + 23 tRNA (Glu) + PAS_chr2-1_0770_peptide  (cytoplasm)

15589. r_PAS_chr2-1_0771_peptide_translation
   2394 H2O + 1197 ATP + 1197 GTP + 25 L-Tyrosyl-tRNA(Tyr) + 42 L-Alanyl-tRNA(Ala) + 29 L-Arginyl-tRNA(Arg) + 25 L-Asparaginyl-tRNA(Asn) + 6 L-Cysteinyl-tRNA(Cys) + 18 L-Glutaminyl-tRNA(Gln) + 39 Glycyl-tRNA(Gly) + 14 L-Histidyl-tRNA(His) + 43 L-Isoleucyl-tRNA(Ile) + 49 L-Leucyl-tRNA(Leu) + 36 L-Lysine-tRNA (Lys) + 15 L-Methionyl-tRNA (Met) + 29 L-Phenylalanyl-tRNA(Phe) + 26 L-Prolyl-tRNA(Pro) + 51 L-Seryl-tRNA(Ser) + 40 L-Threonyl-tRNA(Thr) + 9 L-Tryptophanyl-tRNA(Trp) + 30 L-Valyl-tRNA(Val) + 35 L-Aspartyl-tRNA(Asp) + 37 L-Glutamyl-tRNA(Glu) → 2394 H+ + 2394 Phosphate + 1197 ADP + 1197 GDP + 25 tRNA(Tyr) + 42 tRNA(Ala) + 29 tRNA(Arg) + 25 tRNA(Asn) + 6 tRNA(Cys) + 18 tRNA(Gln) + 39 tRNA(Gly) + 14 tRNA(His) + 43 tRNA(Ile) + 49 tRNA(Leu) + 36 tRNA(Lys) + 15 tRNA(Met) + 29 tRNA(Phe) + 26 tRNA(Pro) + 51 tRNA(Ser) + 40 tRNA(Thr) + 9 tRNA(Trp) + 30 tRNA(Val) + 35 tRNA(Asp) + 37 tRNA (Glu) + PAS_chr2-1_0771_peptide  (cytoplasm)

15590. r_PAS_chr2-1_0775_peptide_translation
   1438 H2O + 719 ATP + 719 GTP + 19 L-Tyrosyl-tRNA(Tyr) + 18 L-Alanyl-tRNA(Ala) + 17 L-Arginyl-tRNA(Arg) + 23 L-Asparaginyl-tRNA(Asn) + 5 L-Cysteinyl-tRNA(Cys) + 12 L-Glutaminyl-tRNA(Gln) + 19 Glycyl-tRNA(Gly) + 10 L-Histidyl-tRNA(His) + 25 L-Isoleucyl-tRNA(Ile) + 45 L-Leucyl-tRNA(Leu) + 23 L-Lysine-tRNA (Lys) + 7 L-Methionyl-tRNA (Met) + 16 L-Phenylalanyl-tRNA(Phe) + 13 L-Prolyl-tRNA(Pro) + 29 L-Seryl-tRNA(Ser) + 13 L-Threonyl-tRNA(Thr) + 3 L-Tryptophanyl-tRNA(Trp) + 21 L-Valyl-tRNA(Val) + 24 L-Aspartyl-tRNA(Asp) + 17 L-Glutamyl-tRNA(Glu) → 1438 H+ + 1438 Phosphate + 719 ADP + 719 GDP + 19 tRNA(Tyr) + 18 tRNA(Ala) + 17 tRNA(Arg) + 23 tRNA(Asn) + 5 tRNA(Cys) + 12 tRNA(Gln) + 19 tRNA(Gly) + 10 tRNA(His) + 25 tRNA(Ile) + 45 tRNA(Leu) + 23 tRNA(Lys) + 7 tRNA(Met) + 16 tRNA(Phe) + 13 tRNA(Pro) + 29 tRNA(Ser) + 13 tRNA(Thr) + 3 tRNA(Trp) + 21 tRNA(Val) + 24 tRNA(Asp) + 17 tRNA (Glu) + PAS_chr2-1_0775_peptide  (cytoplasm)

15591. r_PAS_chr2-1_0776_peptide_translation
   3614 H2O + 1807 ATP + 1807 GTP + 27 L-Tyrosyl-tRNA(Tyr) + 71 L-Alanyl-tRNA(Ala) + 29 L-Arginyl-tRNA(Arg) + 54 L-Asparaginyl-tRNA(Asn) + 5 L-Cysteinyl-tRNA(Cys) + 30 L-Glutaminyl-tRNA(Gln) + 77 Glycyl-tRNA(Gly) + 16 L-Histidyl-tRNA(His) + 55 L-Isoleucyl-tRNA(Ile) + 76 L-Leucyl-tRNA(Leu) + 70 L-Lysine-tRNA (Lys) + 15 L-Methionyl-tRNA (Met) + 48 L-Phenylalanyl-tRNA(Phe) + 36 L-Prolyl-tRNA(Pro) + 70 L-Seryl-tRNA(Ser) + 40 L-Threonyl-tRNA(Thr) + 10 L-Tryptophanyl-tRNA(Trp) + 73 L-Valyl-tRNA(Val) + 45 L-Aspartyl-tRNA(Asp) + 56 L-Glutamyl-tRNA(Glu) → 3614 H+ + 3614 Phosphate + 1807 ADP + 1807 GDP + 27 tRNA(Tyr) + 71 tRNA(Ala) + 29 tRNA(Arg) + 54 tRNA(Asn) + 5 tRNA(Cys) + 30 tRNA(Gln) + 77 tRNA(Gly) + 16 tRNA(His) + 55 tRNA(Ile) + 76 tRNA(Leu) + 70 tRNA(Lys) + 15 tRNA(Met) + 48 tRNA(Phe) + 36 tRNA(Pro) + 70 tRNA(Ser) + 40 tRNA(Thr) + 10 tRNA(Trp) + 73 tRNA(Val) + 45 tRNA(Asp) + 56 tRNA (Glu) + PAS_chr2-1_0776_peptide  (cytoplasm)

15592. r_PAS_chr2-1_0777_peptide_translation
   1438 H2O + 719 ATP + 719 GTP + 18 L-Tyrosyl-tRNA(Tyr) + 13 L-Alanyl-tRNA(Ala) + 24 L-Arginyl-tRNA(Arg) + 24 L-Asparaginyl-tRNA(Asn) + 11 L-Cysteinyl-tRNA(Cys) + 13 L-Glutaminyl-tRNA(Gln) + 23 Glycyl-tRNA(Gly) + 11 L-Histidyl-tRNA(His) + 28 L-Isoleucyl-tRNA(Ile) + 30 L-Leucyl-tRNA(Leu) + 26 L-Lysine-tRNA (Lys) + 7 L-Methionyl-tRNA (Met) + 9 L-Phenylalanyl-tRNA(Phe) + 17 L-Prolyl-tRNA(Pro) + 21 L-Seryl-tRNA(Ser) + 24 L-Threonyl-tRNA(Thr) + 4 L-Tryptophanyl-tRNA(Trp) + 20 L-Valyl-tRNA(Val) + 13 L-Aspartyl-tRNA(Asp) + 23 L-Glutamyl-tRNA(Glu) → 1438 H+ + 1438 Phosphate + 719 ADP + 719 GDP + 18 tRNA(Tyr) + 13 tRNA(Ala) + 24 tRNA(Arg) + 24 tRNA(Asn) + 11 tRNA(Cys) + 13 tRNA(Gln) + 23 tRNA(Gly) + 11 tRNA(His) + 28 tRNA(Ile) + 30 tRNA(Leu) + 26 tRNA(Lys) + 7 tRNA(Met) + 9 tRNA(Phe) + 17 tRNA(Pro) + 21 tRNA(Ser) + 24 tRNA(Thr) + 4 tRNA(Trp) + 20 tRNA(Val) + 13 tRNA(Asp) + 23 tRNA (Glu) + PAS_chr2-1_0777_peptide  (cytoplasm)

15593. r_PAS_chr2-1_0778_peptide_translation
   3610 H2O + 1805 ATP + 1805 GTP + 46 L-Tyrosyl-tRNA(Tyr) + 35 L-Alanyl-tRNA(Ala) + 39 L-Arginyl-tRNA(Arg) + 45 L-Asparaginyl-tRNA(Asn) + 8 L-Cysteinyl-tRNA(Cys) + 26 L-Glutaminyl-tRNA(Gln) + 51 Glycyl-tRNA(Gly) + 28 L-Histidyl-tRNA(His) + 60 L-Isoleucyl-tRNA(Ile) + 81 L-Leucyl-tRNA(Leu) + 49 L-Lysine-tRNA (Lys) + 17 L-Methionyl-tRNA (Met) + 51 L-Phenylalanyl-tRNA(Phe) + 44 L-Prolyl-tRNA(Pro) + 83 L-Seryl-tRNA(Ser) + 53 L-Threonyl-tRNA(Thr) + 21 L-Tryptophanyl-tRNA(Trp) + 49 L-Valyl-tRNA(Val) + 60 L-Aspartyl-tRNA(Asp) + 56 L-Glutamyl-tRNA(Glu) → 3610 H+ + 3610 Phosphate + 1805 ADP + 1805 GDP + 46 tRNA(Tyr) + 35 tRNA(Ala) + 39 tRNA(Arg) + 45 tRNA(Asn) + 8 tRNA(Cys) + 26 tRNA(Gln) + 51 tRNA(Gly) + 28 tRNA(His) + 60 tRNA(Ile) + 81 tRNA(Leu) + 49 tRNA(Lys) + 17 tRNA(Met) + 51 tRNA(Phe) + 44 tRNA(Pro) + 83 tRNA(Ser) + 53 tRNA(Thr) + 21 tRNA(Trp) + 49 tRNA(Val) + 60 tRNA(Asp) + 56 tRNA (Glu) + PAS_chr2-1_0778_peptide  (cytoplasm)

15594. r_PAS_chr2-1_0785_peptide_translation
   2810 H2O + 1405 ATP + 1405 GTP + 29 L-Tyrosyl-tRNA(Tyr) + 50 L-Alanyl-tRNA(Ala) + 25 L-Arginyl-tRNA(Arg) + 31 L-Asparaginyl-tRNA(Asn) + 9 L-Cysteinyl-tRNA(Cys) + 28 L-Glutaminyl-tRNA(Gln) + 47 Glycyl-tRNA(Gly) + 14 L-Histidyl-tRNA(His) + 53 L-Isoleucyl-tRNA(Ile) + 66 L-Leucyl-tRNA(Leu) + 61 L-Lysine-tRNA (Lys) + 9 L-Methionyl-tRNA (Met) + 22 L-Phenylalanyl-tRNA(Phe) + 22 L-Prolyl-tRNA(Pro) + 43 L-Seryl-tRNA(Ser) + 45 L-Threonyl-tRNA(Thr) + 10 L-Tryptophanyl-tRNA(Trp) + 56 L-Valyl-tRNA(Val) + 38 L-Aspartyl-tRNA(Asp) + 44 L-Glutamyl-tRNA(Glu) → 2810 H+ + 2810 Phosphate + 1405 ADP + 1405 GDP + 29 tRNA(Tyr) + 50 tRNA(Ala) + 25 tRNA(Arg) + 31 tRNA(Asn) + 9 tRNA(Cys) + 28 tRNA(Gln) + 47 tRNA(Gly) + 14 tRNA(His) + 53 tRNA(Ile) + 66 tRNA(Leu) + 61 tRNA(Lys) + 9 tRNA(Met) + 22 tRNA(Phe) + 22 tRNA(Pro) + 43 tRNA(Ser) + 45 tRNA(Thr) + 10 tRNA(Trp) + 56 tRNA(Val) + 38 tRNA(Asp) + 44 tRNA (Glu) + PAS_chr2-1_0785_peptide  (cytoplasm)

15595. r_PAS_chr2-1_0786_peptide_translation
   1554 H2O + 777 ATP + 777 GTP + 21 L-Tyrosyl-tRNA(Tyr) + 17 L-Alanyl-tRNA(Ala) + 24 L-Arginyl-tRNA(Arg) + 17 L-Asparaginyl-tRNA(Asn) + 10 L-Cysteinyl-tRNA(Cys) + 8 L-Glutaminyl-tRNA(Gln) + 27 Glycyl-tRNA(Gly) + 15 L-Histidyl-tRNA(His) + 18 L-Isoleucyl-tRNA(Ile) + 40 L-Leucyl-tRNA(Leu) + 16 L-Lysine-tRNA (Lys) + 10 L-Methionyl-tRNA (Met) + 21 L-Phenylalanyl-tRNA(Phe) + 23 L-Prolyl-tRNA(Pro) + 38 L-Seryl-tRNA(Ser) + 13 L-Threonyl-tRNA(Thr) + 8 L-Tryptophanyl-tRNA(Trp) + 24 L-Valyl-tRNA(Val) + 22 L-Aspartyl-tRNA(Asp) + 16 L-Glutamyl-tRNA(Glu) → 1554 H+ + 1554 Phosphate + 777 ADP + 777 GDP + 21 tRNA(Tyr) + 17 tRNA(Ala) + 24 tRNA(Arg) + 17 tRNA(Asn) + 10 tRNA(Cys) + 8 tRNA(Gln) + 27 tRNA(Gly) + 15 tRNA(His) + 18 tRNA(Ile) + 40 tRNA(Leu) + 16 tRNA(Lys) + 10 tRNA(Met) + 21 tRNA(Phe) + 23 tRNA(Pro) + 38 tRNA(Ser) + 13 tRNA(Thr) + 8 tRNA(Trp) + 24 tRNA(Val) + 22 tRNA(Asp) + 16 tRNA (Glu) + PAS_chr2-1_0786_peptide  (cytoplasm)

15596. r_PAS_chr2-1_0787_peptide_translation
   2522 H2O + 1261 ATP + 1261 GTP + 30 L-Tyrosyl-tRNA(Tyr) + 35 L-Alanyl-tRNA(Ala) + 14 L-Arginyl-tRNA(Arg) + 47 L-Asparaginyl-tRNA(Asn) + 6 L-Cysteinyl-tRNA(Cys) + 23 L-Glutaminyl-tRNA(Gln) + 40 Glycyl-tRNA(Gly) + 17 L-Histidyl-tRNA(His) + 30 L-Isoleucyl-tRNA(Ile) + 52 L-Leucyl-tRNA(Leu) + 17 L-Lysine-tRNA (Lys) + 14 L-Methionyl-tRNA (Met) + 35 L-Phenylalanyl-tRNA(Phe) + 35 L-Prolyl-tRNA(Pro) + 28 L-Seryl-tRNA(Ser) + 44 L-Threonyl-tRNA(Thr) + 10 L-Tryptophanyl-tRNA(Trp) + 56 L-Valyl-tRNA(Val) + 54 L-Aspartyl-tRNA(Asp) + 43 L-Glutamyl-tRNA(Glu) → 2522 H+ + 2522 Phosphate + 1261 ADP + 1261 GDP + 30 tRNA(Tyr) + 35 tRNA(Ala) + 14 tRNA(Arg) + 47 tRNA(Asn) + 6 tRNA(Cys) + 23 tRNA(Gln) + 40 tRNA(Gly) + 17 tRNA(His) + 30 tRNA(Ile) + 52 tRNA(Leu) + 17 tRNA(Lys) + 14 tRNA(Met) + 35 tRNA(Phe) + 35 tRNA(Pro) + 28 tRNA(Ser) + 44 tRNA(Thr) + 10 tRNA(Trp) + 56 tRNA(Val) + 54 tRNA(Asp) + 43 tRNA (Glu) + PAS_chr2-1_0787_peptide  (cytoplasm)

15597. r_PAS_chr2-1_0794_peptide_translation
   1358 H2O + 679 ATP + 679 GTP + 13 L-Tyrosyl-tRNA(Tyr) + 23 L-Alanyl-tRNA(Ala) + 15 L-Arginyl-tRNA(Arg) + 16 L-Asparaginyl-tRNA(Asn) + 5 L-Cysteinyl-tRNA(Cys) + 5 L-Glutaminyl-tRNA(Gln) + 21 Glycyl-tRNA(Gly) + 5 L-Histidyl-tRNA(His) + 21 L-Isoleucyl-tRNA(Ile) + 42 L-Leucyl-tRNA(Leu) + 24 L-Lysine-tRNA (Lys) + 8 L-Methionyl-tRNA (Met) + 17 L-Phenylalanyl-tRNA(Phe) + 16 L-Prolyl-tRNA(Pro) + 32 L-Seryl-tRNA(Ser) + 15 L-Threonyl-tRNA(Thr) + 5 L-Tryptophanyl-tRNA(Trp) + 17 L-Valyl-tRNA(Val) + 22 L-Aspartyl-tRNA(Asp) + 17 L-Glutamyl-tRNA(Glu) → 1358 H+ + 1358 Phosphate + 679 ADP + 679 GDP + 13 tRNA(Tyr) + 23 tRNA(Ala) + 15 tRNA(Arg) + 16 tRNA(Asn) + 5 tRNA(Cys) + 5 tRNA(Gln) + 21 tRNA(Gly) + 5 tRNA(His) + 21 tRNA(Ile) + 42 tRNA(Leu) + 24 tRNA(Lys) + 8 tRNA(Met) + 17 tRNA(Phe) + 16 tRNA(Pro) + 32 tRNA(Ser) + 15 tRNA(Thr) + 5 tRNA(Trp) + 17 tRNA(Val) + 22 tRNA(Asp) + 17 tRNA (Glu) + PAS_chr2-1_0794_peptide  (cytoplasm)

15598. r_PAS_chr2-1_0807_peptide_translation
   6506 H2O + 3253 ATP + 3253 GTP + 62 L-Tyrosyl-tRNA(Tyr) + 80 L-Alanyl-tRNA(Ala) + 77 L-Arginyl-tRNA(Arg) + 77 L-Asparaginyl-tRNA(Asn) + 19 L-Cysteinyl-tRNA(Cys) + 56 L-Glutaminyl-tRNA(Gln) + 88 Glycyl-tRNA(Gly) + 22 L-Histidyl-tRNA(His) + 112 L-Isoleucyl-tRNA(Ile) + 163 L-Leucyl-tRNA(Leu) + 117 L-Lysine-tRNA (Lys) + 39 L-Methionyl-tRNA (Met) + 64 L-Phenylalanyl-tRNA(Phe) + 63 L-Prolyl-tRNA(Pro) + 150 L-Seryl-tRNA(Ser) + 115 L-Threonyl-tRNA(Thr) + 18 L-Tryptophanyl-tRNA(Trp) + 101 L-Valyl-tRNA(Val) + 94 L-Aspartyl-tRNA(Asp) + 109 L-Glutamyl-tRNA(Glu) → 6506 H+ + 6506 Phosphate + 3253 ADP + 3253 GDP + 62 tRNA(Tyr) + 80 tRNA(Ala) + 77 tRNA(Arg) + 77 tRNA(Asn) + 19 tRNA(Cys) + 56 tRNA(Gln) + 88 tRNA(Gly) + 22 tRNA(His) + 112 tRNA(Ile) + 163 tRNA(Leu) + 117 tRNA(Lys) + 39 tRNA(Met) + 64 tRNA(Phe) + 63 tRNA(Pro) + 150 tRNA(Ser) + 115 tRNA(Thr) + 18 tRNA(Trp) + 101 tRNA(Val) + 94 tRNA(Asp) + 109 tRNA (Glu) + PAS_chr2-1_0807_peptide  (cytoplasm)

15599. r_PAS_chr2-1_0813_peptide_translation
   3722 H2O + 1861 ATP + 1861 GTP + 18 L-Tyrosyl-tRNA(Tyr) + 58 L-Alanyl-tRNA(Ala) + 16 L-Arginyl-tRNA(Arg) + 43 L-Asparaginyl-tRNA(Asn) + 17 L-Cysteinyl-tRNA(Cys) + 28 L-Glutaminyl-tRNA(Gln) + 54 Glycyl-tRNA(Gly) + 14 L-Histidyl-tRNA(His) + 79 L-Isoleucyl-tRNA(Ile) + 97 L-Leucyl-tRNA(Leu) + 56 L-Lysine-tRNA (Lys) + 22 L-Methionyl-tRNA (Met) + 44 L-Phenylalanyl-tRNA(Phe) + 29 L-Prolyl-tRNA(Pro) + 104 L-Seryl-tRNA(Ser) + 58 L-Threonyl-tRNA(Thr) + 7 L-Tryptophanyl-tRNA(Trp) + 91 L-Valyl-tRNA(Val) + 44 L-Aspartyl-tRNA(Asp) + 51 L-Glutamyl-tRNA(Glu) → 3722 H+ + 3722 Phosphate + 1861 ADP + 1861 GDP + 18 tRNA(Tyr) + 58 tRNA(Ala) + 16 tRNA(Arg) + 43 tRNA(Asn) + 17 tRNA(Cys) + 28 tRNA(Gln) + 54 tRNA(Gly) + 14 tRNA(His) + 79 tRNA(Ile) + 97 tRNA(Leu) + 56 tRNA(Lys) + 22 tRNA(Met) + 44 tRNA(Phe) + 29 tRNA(Pro) + 104 tRNA(Ser) + 58 tRNA(Thr) + 7 tRNA(Trp) + 91 tRNA(Val) + 44 tRNA(Asp) + 51 tRNA (Glu) + PAS_chr2-1_0813_peptide  (cytoplasm)

15600. r_PAS_chr2-1_0850_peptide_translation
   862 H2O + 431 ATP + 431 GTP + 5 L-Tyrosyl-tRNA(Tyr) + 18 L-Alanyl-tRNA(Ala) + 12 L-Arginyl-tRNA(Arg) + 8 L-Asparaginyl-tRNA(Asn) + 4 L-Cysteinyl-tRNA(Cys) + 4 L-Glutaminyl-tRNA(Gln) + 17 Glycyl-tRNA(Gly) + 5 L-Histidyl-tRNA(His) + 12 L-Isoleucyl-tRNA(Ile) + 19 L-Leucyl-tRNA(Leu) + 13 L-Lysine-tRNA (Lys) + 6 L-Methionyl-tRNA (Met) + 9 L-Phenylalanyl-tRNA(Phe) + 11 L-Prolyl-tRNA(Pro) + 19 L-Seryl-tRNA(Ser) + 10 L-Threonyl-tRNA(Thr) + 3 L-Tryptophanyl-tRNA(Trp) + 14 L-Valyl-tRNA(Val) + 16 L-Aspartyl-tRNA(Asp) + 10 L-Glutamyl-tRNA(Glu) → 862 H+ + 862 Phosphate + 431 ADP + 431 GDP + 5 tRNA(Tyr) + 18 tRNA(Ala) + 12 tRNA(Arg) + 8 tRNA(Asn) + 4 tRNA(Cys) + 4 tRNA(Gln) + 17 tRNA(Gly) + 5 tRNA(His) + 12 tRNA(Ile) + 19 tRNA(Leu) + 13 tRNA(Lys) + 6 tRNA(Met) + 9 tRNA(Phe) + 11 tRNA(Pro) + 19 tRNA(Ser) + 10 tRNA(Thr) + 3 tRNA(Trp) + 14 tRNA(Val) + 16 tRNA(Asp) + 10 tRNA (Glu) + PAS_chr2-1_0850_peptide  (cytoplasm)

15601. r_PAS_chr2-1_0853_peptide_translation
   2106 H2O + 1053 ATP + 1053 GTP + 15 L-Tyrosyl-tRNA(Tyr) + 49 L-Alanyl-tRNA(Ala) + 15 L-Arginyl-tRNA(Arg) + 28 L-Asparaginyl-tRNA(Asn) + 4 L-Cysteinyl-tRNA(Cys) + 20 L-Glutaminyl-tRNA(Gln) + 48 Glycyl-tRNA(Gly) + 9 L-Histidyl-tRNA(His) + 35 L-Isoleucyl-tRNA(Ile) + 37 L-Leucyl-tRNA(Leu) + 37 L-Lysine-tRNA (Lys) + 7 L-Methionyl-tRNA (Met) + 23 L-Phenylalanyl-tRNA(Phe) + 21 L-Prolyl-tRNA(Pro) + 33 L-Seryl-tRNA(Ser) + 34 L-Threonyl-tRNA(Thr) + 6 L-Tryptophanyl-tRNA(Trp) + 47 L-Valyl-tRNA(Val) + 23 L-Aspartyl-tRNA(Asp) + 35 L-Glutamyl-tRNA(Glu) → 2106 H+ + 2106 Phosphate + 1053 ADP + 1053 GDP + 15 tRNA(Tyr) + 49 tRNA(Ala) + 15 tRNA(Arg) + 28 tRNA(Asn) + 4 tRNA(Cys) + 20 tRNA(Gln) + 48 tRNA(Gly) + 9 tRNA(His) + 35 tRNA(Ile) + 37 tRNA(Leu) + 37 tRNA(Lys) + 7 tRNA(Met) + 23 tRNA(Phe) + 21 tRNA(Pro) + 33 tRNA(Ser) + 34 tRNA(Thr) + 6 tRNA(Trp) + 47 tRNA(Val) + 23 tRNA(Asp) + 35 tRNA (Glu) + PAS_chr2-1_0853_peptide  (cytoplasm)

15602. r_PAS_chr2-1_0856_peptide_translation
   986 H2O + 493 ATP + 493 GTP + 2 L-Tyrosyl-tRNA(Tyr) + 14 L-Alanyl-tRNA(Ala) + 5 L-Arginyl-tRNA(Arg) + 12 L-Asparaginyl-tRNA(Asn) + 5 L-Cysteinyl-tRNA(Cys) + 11 L-Glutaminyl-tRNA(Gln) + 19 Glycyl-tRNA(Gly) + 5 L-Histidyl-tRNA(His) + 21 L-Isoleucyl-tRNA(Ile) + 38 L-Leucyl-tRNA(Leu) + 25 L-Lysine-tRNA (Lys) + 5 L-Methionyl-tRNA (Met) + 6 L-Phenylalanyl-tRNA(Phe) + 4 L-Prolyl-tRNA(Pro) + 21 L-Seryl-tRNA(Ser) + 17 L-Threonyl-tRNA(Thr) + 14 L-Valyl-tRNA(Val) + 14 L-Aspartyl-tRNA(Asp) + 8 L-Glutamyl-tRNA(Glu) → 986 H+ + 986 Phosphate + 493 ADP + 493 GDP + 2 tRNA(Tyr) + 14 tRNA(Ala) + 5 tRNA(Arg) + 12 tRNA(Asn) + 5 tRNA(Cys) + 11 tRNA(Gln) + 19 tRNA(Gly) + 5 tRNA(His) + 21 tRNA(Ile) + 38 tRNA(Leu) + 25 tRNA(Lys) + 5 tRNA(Met) + 6 tRNA(Phe) + 4 tRNA(Pro) + 21 tRNA(Ser) + 17 tRNA(Thr) + 14 tRNA(Val) + 14 tRNA(Asp) + 8 tRNA (Glu) + PAS_chr2-1_0856_peptide  (cytoplasm)

15603. r_PAS_chr2-1_0862_peptide_translation
   1490 H2O + 745 ATP + 745 GTP + 14 L-Tyrosyl-tRNA(Tyr) + 34 L-Alanyl-tRNA(Ala) + 16 L-Arginyl-tRNA(Arg) + 24 L-Asparaginyl-tRNA(Asn) + 3 L-Cysteinyl-tRNA(Cys) + 14 L-Glutaminyl-tRNA(Gln) + 32 Glycyl-tRNA(Gly) + 5 L-Histidyl-tRNA(His) + 24 L-Isoleucyl-tRNA(Ile) + 35 L-Leucyl-tRNA(Leu) + 25 L-Lysine-tRNA (Lys) + 6 L-Methionyl-tRNA (Met) + 10 L-Phenylalanyl-tRNA(Phe) + 18 L-Prolyl-tRNA(Pro) + 23 L-Seryl-tRNA(Ser) + 20 L-Threonyl-tRNA(Thr) + 4 L-Tryptophanyl-tRNA(Trp) + 25 L-Valyl-tRNA(Val) + 23 L-Aspartyl-tRNA(Asp) + 17 L-Glutamyl-tRNA(Glu) → 1490 H+ + 1490 Phosphate + 745 ADP + 745 GDP + 14 tRNA(Tyr) + 34 tRNA(Ala) + 16 tRNA(Arg) + 24 tRNA(Asn) + 3 tRNA(Cys) + 14 tRNA(Gln) + 32 tRNA(Gly) + 5 tRNA(His) + 24 tRNA(Ile) + 35 tRNA(Leu) + 25 tRNA(Lys) + 6 tRNA(Met) + 10 tRNA(Phe) + 18 tRNA(Pro) + 23 tRNA(Ser) + 20 tRNA(Thr) + 4 tRNA(Trp) + 25 tRNA(Val) + 23 tRNA(Asp) + 17 tRNA (Glu) + PAS_chr2-1_0862_peptide  (cytoplasm)

15604. r_PAS_chr2-1_0864_peptide_translation
   1194 H2O + 597 ATP + 597 GTP + 7 L-Tyrosyl-tRNA(Tyr) + 25 L-Alanyl-tRNA(Ala) + 18 L-Arginyl-tRNA(Arg) + 11 L-Asparaginyl-tRNA(Asn) + 3 L-Cysteinyl-tRNA(Cys) + 13 L-Glutaminyl-tRNA(Gln) + 12 Glycyl-tRNA(Gly) + 6 L-Histidyl-tRNA(His) + 16 L-Isoleucyl-tRNA(Ile) + 35 L-Leucyl-tRNA(Leu) + 12 L-Lysine-tRNA (Lys) + 8 L-Methionyl-tRNA (Met) + 7 L-Phenylalanyl-tRNA(Phe) + 21 L-Prolyl-tRNA(Pro) + 29 L-Seryl-tRNA(Ser) + 17 L-Threonyl-tRNA(Thr) + L-Tryptophanyl-tRNA(Trp) + 24 L-Valyl-tRNA(Val) + 14 L-Aspartyl-tRNA(Asp) + 19 L-Glutamyl-tRNA(Glu) → 1194 H+ + 1194 Phosphate + 597 ADP + 597 GDP + 7 tRNA(Tyr) + 25 tRNA(Ala) + 18 tRNA(Arg) + 11 tRNA(Asn) + 3 tRNA(Cys) + 13 tRNA(Gln) + 12 tRNA(Gly) + 6 tRNA(His) + 16 tRNA(Ile) + 35 tRNA(Leu) + 12 tRNA(Lys) + 8 tRNA(Met) + 7 tRNA(Phe) + 21 tRNA(Pro) + 29 tRNA(Ser) + 17 tRNA(Thr) + tRNA(Trp) + 24 tRNA(Val) + 14 tRNA(Asp) + 19 tRNA (Glu) + PAS_chr2-1_0864_peptide  (cytoplasm)

15605. r_PAS_chr2-1_0868_peptide_translation
   3846 H2O + 1923 ATP + 1923 GTP + 22 L-Tyrosyl-tRNA(Tyr) + 43 L-Alanyl-tRNA(Ala) + 34 L-Arginyl-tRNA(Arg) + 52 L-Asparaginyl-tRNA(Asn) + 7 L-Cysteinyl-tRNA(Cys) + 43 L-Glutaminyl-tRNA(Gln) + 38 Glycyl-tRNA(Gly) + 17 L-Histidyl-tRNA(His) + 67 L-Isoleucyl-tRNA(Ile) + 124 L-Leucyl-tRNA(Leu) + 85 L-Lysine-tRNA (Lys) + 20 L-Methionyl-tRNA (Met) + 34 L-Phenylalanyl-tRNA(Phe) + 22 L-Prolyl-tRNA(Pro) + 85 L-Seryl-tRNA(Ser) + 46 L-Threonyl-tRNA(Thr) + 13 L-Tryptophanyl-tRNA(Trp) + 62 L-Valyl-tRNA(Val) + 71 L-Aspartyl-tRNA(Asp) + 76 L-Glutamyl-tRNA(Glu) → 3846 H+ + 3846 Phosphate + 1923 ADP + 1923 GDP + 22 tRNA(Tyr) + 43 tRNA(Ala) + 34 tRNA(Arg) + 52 tRNA(Asn) + 7 tRNA(Cys) + 43 tRNA(Gln) + 38 tRNA(Gly) + 17 tRNA(His) + 67 tRNA(Ile) + 124 tRNA(Leu) + 85 tRNA(Lys) + 20 tRNA(Met) + 34 tRNA(Phe) + 22 tRNA(Pro) + 85 tRNA(Ser) + 46 tRNA(Thr) + 13 tRNA(Trp) + 62 tRNA(Val) + 71 tRNA(Asp) + 76 tRNA (Glu) + PAS_chr2-1_0868_peptide  (cytoplasm)

15606. r_PAS_chr2-1_0870_peptide_translation
   2602 H2O + 1301 ATP + 1301 GTP + 28 L-Tyrosyl-tRNA(Tyr) + 20 L-Alanyl-tRNA(Ala) + 32 L-Arginyl-tRNA(Arg) + 47 L-Asparaginyl-tRNA(Asn) + 7 L-Cysteinyl-tRNA(Cys) + 28 L-Glutaminyl-tRNA(Gln) + 29 Glycyl-tRNA(Gly) + 16 L-Histidyl-tRNA(His) + 35 L-Isoleucyl-tRNA(Ile) + 74 L-Leucyl-tRNA(Leu) + 48 L-Lysine-tRNA (Lys) + 10 L-Methionyl-tRNA (Met) + 27 L-Phenylalanyl-tRNA(Phe) + 23 L-Prolyl-tRNA(Pro) + 59 L-Seryl-tRNA(Ser) + 37 L-Threonyl-tRNA(Thr) + 7 L-Tryptophanyl-tRNA(Trp) + 28 L-Valyl-tRNA(Val) + 45 L-Aspartyl-tRNA(Asp) + 50 L-Glutamyl-tRNA(Glu) → 2602 H+ + 2602 Phosphate + 1301 ADP + 1301 GDP + 28 tRNA(Tyr) + 20 tRNA(Ala) + 32 tRNA(Arg) + 47 tRNA(Asn) + 7 tRNA(Cys) + 28 tRNA(Gln) + 29 tRNA(Gly) + 16 tRNA(His) + 35 tRNA(Ile) + 74 tRNA(Leu) + 48 tRNA(Lys) + 10 tRNA(Met) + 27 tRNA(Phe) + 23 tRNA(Pro) + 59 tRNA(Ser) + 37 tRNA(Thr) + 7 tRNA(Trp) + 28 tRNA(Val) + 45 tRNA(Asp) + 50 tRNA (Glu) + PAS_chr2-1_0870_peptide  (cytoplasm)

15607. r_PAS_chr2-1_0871_peptide_translation
   2134 H2O + 1067 ATP + 1067 GTP + 6 L-Tyrosyl-tRNA(Tyr) + 31 L-Alanyl-tRNA(Ala) + 19 L-Arginyl-tRNA(Arg) + 28 L-Asparaginyl-tRNA(Asn) + 4 L-Cysteinyl-tRNA(Cys) + 22 L-Glutaminyl-tRNA(Gln) + 31 Glycyl-tRNA(Gly) + 11 L-Histidyl-tRNA(His) + 36 L-Isoleucyl-tRNA(Ile) + 43 L-Leucyl-tRNA(Leu) + 37 L-Lysine-tRNA (Lys) + 10 L-Methionyl-tRNA (Met) + 12 L-Phenylalanyl-tRNA(Phe) + 32 L-Prolyl-tRNA(Pro) + 41 L-Seryl-tRNA(Ser) + 33 L-Threonyl-tRNA(Thr) + 5 L-Tryptophanyl-tRNA(Trp) + 32 L-Valyl-tRNA(Val) + 65 L-Aspartyl-tRNA(Asp) + 35 L-Glutamyl-tRNA(Glu) → 2134 H+ + 2134 Phosphate + 1067 ADP + 1067 GDP + 6 tRNA(Tyr) + 31 tRNA(Ala) + 19 tRNA(Arg) + 28 tRNA(Asn) + 4 tRNA(Cys) + 22 tRNA(Gln) + 31 tRNA(Gly) + 11 tRNA(His) + 36 tRNA(Ile) + 43 tRNA(Leu) + 37 tRNA(Lys) + 10 tRNA(Met) + 12 tRNA(Phe) + 32 tRNA(Pro) + 41 tRNA(Ser) + 33 tRNA(Thr) + 5 tRNA(Trp) + 32 tRNA(Val) + 65 tRNA(Asp) + 35 tRNA (Glu) + PAS_chr2-1_0871_peptide  (cytoplasm)

15608. r_PAS_chr2-1_0878_peptide_translation
   2614 H2O + 1307 ATP + 1307 GTP + 22 L-Tyrosyl-tRNA(Tyr) + 42 L-Alanyl-tRNA(Ala) + 27 L-Arginyl-tRNA(Arg) + 35 L-Asparaginyl-tRNA(Asn) + 5 L-Cysteinyl-tRNA(Cys) + 19 L-Glutaminyl-tRNA(Gln) + 49 Glycyl-tRNA(Gly) + 14 L-Histidyl-tRNA(His) + 40 L-Isoleucyl-tRNA(Ile) + 60 L-Leucyl-tRNA(Leu) + 45 L-Lysine-tRNA (Lys) + 18 L-Methionyl-tRNA (Met) + 31 L-Phenylalanyl-tRNA(Phe) + 26 L-Prolyl-tRNA(Pro) + 56 L-Seryl-tRNA(Ser) + 28 L-Threonyl-tRNA(Thr) + 13 L-Tryptophanyl-tRNA(Trp) + 39 L-Valyl-tRNA(Val) + 48 L-Aspartyl-tRNA(Asp) + 36 L-Glutamyl-tRNA(Glu) → 2614 H+ + 2614 Phosphate + 1307 ADP + 1307 GDP + 22 tRNA(Tyr) + 42 tRNA(Ala) + 27 tRNA(Arg) + 35 tRNA(Asn) + 5 tRNA(Cys) + 19 tRNA(Gln) + 49 tRNA(Gly) + 14 tRNA(His) + 40 tRNA(Ile) + 60 tRNA(Leu) + 45 tRNA(Lys) + 18 tRNA(Met) + 31 tRNA(Phe) + 26 tRNA(Pro) + 56 tRNA(Ser) + 28 tRNA(Thr) + 13 tRNA(Trp) + 39 tRNA(Val) + 48 tRNA(Asp) + 36 tRNA (Glu) + PAS_chr2-1_0878_peptide  (cytoplasm)

15609. r_PAS_chr2-1_0885_peptide_translation
   1178 H2O + 589 ATP + 589 GTP + 12 L-Tyrosyl-tRNA(Tyr) + 16 L-Alanyl-tRNA(Ala) + 7 L-Arginyl-tRNA(Arg) + 9 L-Asparaginyl-tRNA(Asn) + 5 L-Cysteinyl-tRNA(Cys) + 8 L-Glutaminyl-tRNA(Gln) + 16 Glycyl-tRNA(Gly) + 10 L-Histidyl-tRNA(His) + 21 L-Isoleucyl-tRNA(Ile) + 29 L-Leucyl-tRNA(Leu) + 23 L-Lysine-tRNA (Lys) + 9 L-Methionyl-tRNA (Met) + 15 L-Phenylalanyl-tRNA(Phe) + 16 L-Prolyl-tRNA(Pro) + 18 L-Seryl-tRNA(Ser) + 14 L-Threonyl-tRNA(Thr) + 4 L-Tryptophanyl-tRNA(Trp) + 20 L-Valyl-tRNA(Val) + 19 L-Aspartyl-tRNA(Asp) + 23 L-Glutamyl-tRNA(Glu) → 1178 H+ + 1178 Phosphate + 589 ADP + 589 GDP + 12 tRNA(Tyr) + 16 tRNA(Ala) + 7 tRNA(Arg) + 9 tRNA(Asn) + 5 tRNA(Cys) + 8 tRNA(Gln) + 16 tRNA(Gly) + 10 tRNA(His) + 21 tRNA(Ile) + 29 tRNA(Leu) + 23 tRNA(Lys) + 9 tRNA(Met) + 15 tRNA(Phe) + 16 tRNA(Pro) + 18 tRNA(Ser) + 14 tRNA(Thr) + 4 tRNA(Trp) + 20 tRNA(Val) + 19 tRNA(Asp) + 23 tRNA (Glu) + PAS_chr2-1_0885_peptide  (cytoplasm)

15610. r_PAS_chr2-2_0009_peptide_translation
   2090 H2O + 1045 ATP + 1045 GTP + 16 L-Tyrosyl-tRNA(Tyr) + 32 L-Alanyl-tRNA(Ala) + 21 L-Arginyl-tRNA(Arg) + 20 L-Asparaginyl-tRNA(Asn) + 6 L-Cysteinyl-tRNA(Cys) + 21 L-Glutaminyl-tRNA(Gln) + 33 Glycyl-tRNA(Gly) + 8 L-Histidyl-tRNA(His) + 46 L-Isoleucyl-tRNA(Ile) + 44 L-Leucyl-tRNA(Leu) + 20 L-Lysine-tRNA (Lys) + 19 L-Methionyl-tRNA (Met) + 24 L-Phenylalanyl-tRNA(Phe) + 18 L-Prolyl-tRNA(Pro) + 30 L-Seryl-tRNA(Ser) + 33 L-Threonyl-tRNA(Thr) + 22 L-Tryptophanyl-tRNA(Trp) + 45 L-Valyl-tRNA(Val) + 29 L-Aspartyl-tRNA(Asp) + 35 L-Glutamyl-tRNA(Glu) → 2090 H+ + 2090 Phosphate + 1045 ADP + 1045 GDP + 16 tRNA(Tyr) + 32 tRNA(Ala) + 21 tRNA(Arg) + 20 tRNA(Asn) + 6 tRNA(Cys) + 21 tRNA(Gln) + 33 tRNA(Gly) + 8 tRNA(His) + 46 tRNA(Ile) + 44 tRNA(Leu) + 20 tRNA(Lys) + 19 tRNA(Met) + 24 tRNA(Phe) + 18 tRNA(Pro) + 30 tRNA(Ser) + 33 tRNA(Thr) + 22 tRNA(Trp) + 45 tRNA(Val) + 29 tRNA(Asp) + 35 tRNA (Glu) + PAS_chr2-2_0009_peptide  (cytoplasm)

15611. r_PAS_chr2-2_0017_peptide_translation
   2626 H2O + 1313 ATP + 1313 GTP + 28 L-Tyrosyl-tRNA(Tyr) + 31 L-Alanyl-tRNA(Ala) + 22 L-Arginyl-tRNA(Arg) + 41 L-Asparaginyl-tRNA(Asn) + 8 L-Cysteinyl-tRNA(Cys) + 22 L-Glutaminyl-tRNA(Gln) + 46 Glycyl-tRNA(Gly) + 17 L-Histidyl-tRNA(His) + 31 L-Isoleucyl-tRNA(Ile) + 60 L-Leucyl-tRNA(Leu) + 43 L-Lysine-tRNA (Lys) + 14 L-Methionyl-tRNA (Met) + 29 L-Phenylalanyl-tRNA(Phe) + 24 L-Prolyl-tRNA(Pro) + 69 L-Seryl-tRNA(Ser) + 35 L-Threonyl-tRNA(Thr) + 6 L-Tryptophanyl-tRNA(Trp) + 29 L-Valyl-tRNA(Val) + 55 L-Aspartyl-tRNA(Asp) + 46 L-Glutamyl-tRNA(Glu) → 2626 H+ + 2626 Phosphate + 1313 ADP + 1313 GDP + 28 tRNA(Tyr) + 31 tRNA(Ala) + 22 tRNA(Arg) + 41 tRNA(Asn) + 8 tRNA(Cys) + 22 tRNA(Gln) + 46 tRNA(Gly) + 17 tRNA(His) + 31 tRNA(Ile) + 60 tRNA(Leu) + 43 tRNA(Lys) + 14 tRNA(Met) + 29 tRNA(Phe) + 24 tRNA(Pro) + 69 tRNA(Ser) + 35 tRNA(Thr) + 6 tRNA(Trp) + 29 tRNA(Val) + 55 tRNA(Asp) + 46 tRNA (Glu) + PAS_chr2-2_0017_peptide  (cytoplasm)

15612. r_PAS_chr2-2_0021_peptide_translation
   1738 H2O + 869 ATP + 869 GTP + 16 L-Tyrosyl-tRNA(Tyr) + 29 L-Alanyl-tRNA(Ala) + 22 L-Arginyl-tRNA(Arg) + 20 L-Asparaginyl-tRNA(Asn) + 3 L-Cysteinyl-tRNA(Cys) + 10 L-Glutaminyl-tRNA(Gln) + 39 Glycyl-tRNA(Gly) + 3 L-Histidyl-tRNA(His) + 25 L-Isoleucyl-tRNA(Ile) + 50 L-Leucyl-tRNA(Leu) + 38 L-Lysine-tRNA (Lys) + 4 L-Methionyl-tRNA (Met) + 15 L-Phenylalanyl-tRNA(Phe) + 30 L-Prolyl-tRNA(Pro) + 33 L-Seryl-tRNA(Ser) + 19 L-Threonyl-tRNA(Thr) + 2 L-Tryptophanyl-tRNA(Trp) + 29 L-Valyl-tRNA(Val) + 26 L-Aspartyl-tRNA(Asp) + 21 L-Glutamyl-tRNA(Glu) → 1738 H+ + 1738 Phosphate + 869 ADP + 869 GDP + 16 tRNA(Tyr) + 29 tRNA(Ala) + 22 tRNA(Arg) + 20 tRNA(Asn) + 3 tRNA(Cys) + 10 tRNA(Gln) + 39 tRNA(Gly) + 3 tRNA(His) + 25 tRNA(Ile) + 50 tRNA(Leu) + 38 tRNA(Lys) + 4 tRNA(Met) + 15 tRNA(Phe) + 30 tRNA(Pro) + 33 tRNA(Ser) + 19 tRNA(Thr) + 2 tRNA(Trp) + 29 tRNA(Val) + 26 tRNA(Asp) + 21 tRNA (Glu) + PAS_chr2-2_0021_peptide  (cytoplasm)

15613. r_PAS_chr2-2_0024_peptide_translation
   4702 H2O + 2351 ATP + 2351 GTP + 36 L-Tyrosyl-tRNA(Tyr) + 112 L-Alanyl-tRNA(Ala) + 62 L-Arginyl-tRNA(Arg) + 47 L-Asparaginyl-tRNA(Asn) + 11 L-Cysteinyl-tRNA(Cys) + 39 L-Glutaminyl-tRNA(Gln) + 86 Glycyl-tRNA(Gly) + 27 L-Histidyl-tRNA(His) + 79 L-Isoleucyl-tRNA(Ile) + 95 L-Leucyl-tRNA(Leu) + 65 L-Lysine-tRNA (Lys) + 33 L-Methionyl-tRNA (Met) + 42 L-Phenylalanyl-tRNA(Phe) + 58 L-Prolyl-tRNA(Pro) + 66 L-Seryl-tRNA(Ser) + 62 L-Threonyl-tRNA(Thr) + 8 L-Tryptophanyl-tRNA(Trp) + 96 L-Valyl-tRNA(Val) + 67 L-Aspartyl-tRNA(Asp) + 84 L-Glutamyl-tRNA(Glu) → 4702 H+ + 4702 Phosphate + 2351 ADP + 2351 GDP + 36 tRNA(Tyr) + 112 tRNA(Ala) + 62 tRNA(Arg) + 47 tRNA(Asn) + 11 tRNA(Cys) + 39 tRNA(Gln) + 86 tRNA(Gly) + 27 tRNA(His) + 79 tRNA(Ile) + 95 tRNA(Leu) + 65 tRNA(Lys) + 33 tRNA(Met) + 42 tRNA(Phe) + 58 tRNA(Pro) + 66 tRNA(Ser) + 62 tRNA(Thr) + 8 tRNA(Trp) + 96 tRNA(Val) + 67 tRNA(Asp) + 84 tRNA (Glu) + PAS_chr2-2_0024_peptide  (cytoplasm)

15614. r_PAS_chr2-2_0034_peptide_translation
   1194 H2O + 597 ATP + 597 GTP + 10 L-Tyrosyl-tRNA(Tyr) + 27 L-Alanyl-tRNA(Ala) + 11 L-Arginyl-tRNA(Arg) + 9 L-Asparaginyl-tRNA(Asn) + 3 L-Cysteinyl-tRNA(Cys) + 8 L-Glutaminyl-tRNA(Gln) + 25 Glycyl-tRNA(Gly) + 5 L-Histidyl-tRNA(His) + 11 L-Isoleucyl-tRNA(Ile) + 37 L-Leucyl-tRNA(Leu) + 21 L-Lysine-tRNA (Lys) + 6 L-Methionyl-tRNA (Met) + 12 L-Phenylalanyl-tRNA(Phe) + 13 L-Prolyl-tRNA(Pro) + 20 L-Seryl-tRNA(Ser) + 18 L-Threonyl-tRNA(Thr) + 2 L-Tryptophanyl-tRNA(Trp) + 24 L-Valyl-tRNA(Val) + 18 L-Aspartyl-tRNA(Asp) + 18 L-Glutamyl-tRNA(Glu) → 1194 H+ + 1194 Phosphate + 597 ADP + 597 GDP + 10 tRNA(Tyr) + 27 tRNA(Ala) + 11 tRNA(Arg) + 9 tRNA(Asn) + 3 tRNA(Cys) + 8 tRNA(Gln) + 25 tRNA(Gly) + 5 tRNA(His) + 11 tRNA(Ile) + 37 tRNA(Leu) + 21 tRNA(Lys) + 6 tRNA(Met) + 12 tRNA(Phe) + 13 tRNA(Pro) + 20 tRNA(Ser) + 18 tRNA(Thr) + 2 tRNA(Trp) + 24 tRNA(Val) + 18 tRNA(Asp) + 18 tRNA (Glu) + PAS_chr2-2_0034_peptide  (cytoplasm)

15615. r_PAS_chr2-2_0035_peptide_translation
   594 H2O + 297 ATP + 297 GTP + 7 L-Tyrosyl-tRNA(Tyr) + 9 L-Alanyl-tRNA(Ala) + 13 L-Arginyl-tRNA(Arg) + 6 L-Asparaginyl-tRNA(Asn) + L-Cysteinyl-tRNA(Cys) + 6 L-Glutaminyl-tRNA(Gln) + 9 Glycyl-tRNA(Gly) + 3 L-Histidyl-tRNA(His) + 8 L-Isoleucyl-tRNA(Ile) + 12 L-Leucyl-tRNA(Leu) + 10 L-Lysine-tRNA (Lys) + 5 L-Methionyl-tRNA (Met) + 7 L-Phenylalanyl-tRNA(Phe) + 10 L-Prolyl-tRNA(Pro) + 7 L-Seryl-tRNA(Ser) + 7 L-Threonyl-tRNA(Thr) + 5 L-Tryptophanyl-tRNA(Trp) + 6 L-Valyl-tRNA(Val) + 7 L-Aspartyl-tRNA(Asp) + 10 L-Glutamyl-tRNA(Glu) → 594 H+ + 594 Phosphate + 297 ADP + 297 GDP + 7 tRNA(Tyr) + 9 tRNA(Ala) + 13 tRNA(Arg) + 6 tRNA(Asn) + tRNA(Cys) + 6 tRNA(Gln) + 9 tRNA(Gly) + 3 tRNA(His) + 8 tRNA(Ile) + 12 tRNA(Leu) + 10 tRNA(Lys) + 5 tRNA(Met) + 7 tRNA(Phe) + 10 tRNA(Pro) + 7 tRNA(Ser) + 7 tRNA(Thr) + 5 tRNA(Trp) + 6 tRNA(Val) + 7 tRNA(Asp) + 10 tRNA (Glu) + PAS_chr2-2_0035_peptide  (cytoplasm)

15616. r_PAS_chr2-2_0036_peptide_translation
   2458 H2O + 1229 ATP + 1229 GTP + 37 L-Tyrosyl-tRNA(Tyr) + 34 L-Alanyl-tRNA(Ala) + 25 L-Arginyl-tRNA(Arg) + 26 L-Asparaginyl-tRNA(Asn) + 7 L-Cysteinyl-tRNA(Cys) + 15 L-Glutaminyl-tRNA(Gln) + 23 Glycyl-tRNA(Gly) + 16 L-Histidyl-tRNA(His) + 47 L-Isoleucyl-tRNA(Ile) + 90 L-Leucyl-tRNA(Leu) + 27 L-Lysine-tRNA (Lys) + 10 L-Methionyl-tRNA (Met) + 50 L-Phenylalanyl-tRNA(Phe) + 34 L-Prolyl-tRNA(Pro) + 56 L-Seryl-tRNA(Ser) + 22 L-Threonyl-tRNA(Thr) + 10 L-Tryptophanyl-tRNA(Trp) + 41 L-Valyl-tRNA(Val) + 24 L-Aspartyl-tRNA(Asp) + 20 L-Glutamyl-tRNA(Glu) → 2458 H+ + 2458 Phosphate + 1229 ADP + 1229 GDP + 37 tRNA(Tyr) + 34 tRNA(Ala) + 25 tRNA(Arg) + 26 tRNA(Asn) + 7 tRNA(Cys) + 15 tRNA(Gln) + 23 tRNA(Gly) + 16 tRNA(His) + 47 tRNA(Ile) + 90 tRNA(Leu) + 27 tRNA(Lys) + 10 tRNA(Met) + 50 tRNA(Phe) + 34 tRNA(Pro) + 56 tRNA(Ser) + 22 tRNA(Thr) + 10 tRNA(Trp) + 41 tRNA(Val) + 24 tRNA(Asp) + 20 tRNA (Glu) + PAS_chr2-2_0036_peptide  (cytoplasm)

15617. r_PAS_chr2-2_0039_peptide_translation
   2198 H2O + 1099 ATP + 1099 GTP + 33 L-Tyrosyl-tRNA(Tyr) + 26 L-Alanyl-tRNA(Ala) + 16 L-Arginyl-tRNA(Arg) + 27 L-Asparaginyl-tRNA(Asn) + 11 L-Cysteinyl-tRNA(Cys) + 16 L-Glutaminyl-tRNA(Gln) + 23 Glycyl-tRNA(Gly) + 19 L-Histidyl-tRNA(His) + 44 L-Isoleucyl-tRNA(Ile) + 62 L-Leucyl-tRNA(Leu) + 20 L-Lysine-tRNA (Lys) + 13 L-Methionyl-tRNA (Met) + 54 L-Phenylalanyl-tRNA(Phe) + 23 L-Prolyl-tRNA(Pro) + 38 L-Seryl-tRNA(Ser) + 37 L-Threonyl-tRNA(Thr) + 16 L-Tryptophanyl-tRNA(Trp) + 31 L-Valyl-tRNA(Val) + 19 L-Aspartyl-tRNA(Asp) + 21 L-Glutamyl-tRNA(Glu) → 2198 H+ + 2198 Phosphate + 1099 ADP + 1099 GDP + 33 tRNA(Tyr) + 26 tRNA(Ala) + 16 tRNA(Arg) + 27 tRNA(Asn) + 11 tRNA(Cys) + 16 tRNA(Gln) + 23 tRNA(Gly) + 19 tRNA(His) + 44 tRNA(Ile) + 62 tRNA(Leu) + 20 tRNA(Lys) + 13 tRNA(Met) + 54 tRNA(Phe) + 23 tRNA(Pro) + 38 tRNA(Ser) + 37 tRNA(Thr) + 16 tRNA(Trp) + 31 tRNA(Val) + 19 tRNA(Asp) + 21 tRNA (Glu) + PAS_chr2-2_0039_peptide  (cytoplasm)

15618. r_PAS_chr2-2_0044_peptide_translation
   1718 H2O + 859 ATP + 859 GTP + 20 L-Tyrosyl-tRNA(Tyr) + 21 L-Alanyl-tRNA(Ala) + 8 L-Arginyl-tRNA(Arg) + 19 L-Asparaginyl-tRNA(Asn) + 9 L-Cysteinyl-tRNA(Cys) + 14 L-Glutaminyl-tRNA(Gln) + 24 Glycyl-tRNA(Gly) + 7 L-Histidyl-tRNA(His) + 44 L-Isoleucyl-tRNA(Ile) + 45 L-Leucyl-tRNA(Leu) + 26 L-Lysine-tRNA (Lys) + 10 L-Methionyl-tRNA (Met) + 40 L-Phenylalanyl-tRNA(Phe) + 14 L-Prolyl-tRNA(Pro) + 24 L-Seryl-tRNA(Ser) + 28 L-Threonyl-tRNA(Thr) + 6 L-Tryptophanyl-tRNA(Trp) + 37 L-Valyl-tRNA(Val) + 16 L-Aspartyl-tRNA(Asp) + 17 L-Glutamyl-tRNA(Glu) → 1718 H+ + 1718 Phosphate + 859 ADP + 859 GDP + 20 tRNA(Tyr) + 21 tRNA(Ala) + 8 tRNA(Arg) + 19 tRNA(Asn) + 9 tRNA(Cys) + 14 tRNA(Gln) + 24 tRNA(Gly) + 7 tRNA(His) + 44 tRNA(Ile) + 45 tRNA(Leu) + 26 tRNA(Lys) + 10 tRNA(Met) + 40 tRNA(Phe) + 14 tRNA(Pro) + 24 tRNA(Ser) + 28 tRNA(Thr) + 6 tRNA(Trp) + 37 tRNA(Val) + 16 tRNA(Asp) + 17 tRNA (Glu) + PAS_chr2-2_0044_peptide  (cytoplasm)